EMBL GEMs Ruminococcus callidus ATCC 27760: Nucleotide Metabolism
Organism: Ruminococcus callidus ATCC 27760
3 reactions and 3 genes.
The model file names no subsystems; reactions are grouped by the subsystem or pathway that their identifiers have in BiGG, VMH, KEGG or MetaCyc, so a group may be only a fragment of its pathway.

- AMP + Inorganic triphosphate ⇌ ADP + Diphosphate in the cytosol. Adenylate kinase (Inorganic triphosphate) (EC 2.7.4.3), encoded by ACPB69_RS00700.
- ATP + Ammonium + UTP → ADP + CTP + 2 H+ + Phosphate in the cytosol. CTP synthase  NH3 (EC 6.3.4.2), encoded by ACPB69_RS00810.
- H+ + H2O + 5-Methylcytosine ⇌ Ammonium + Thymine in the cytosol. 5-Methylcytosine aminohydrolase (EC 3.5.4.1), encoded by WP_040648397.1.

Genes: ACPB69_RS00700, ACPB69_RS00810, WP_040648397.1